A KEGG organism pathway
Organism: Bacillus anthracis CDC 684 (Prokaryotes > Bacteria > Bacilli > Bacillus)
The steps and any description are KEGG's general ones. This genome's genes are matched to them by orthology.

Reaction sequence 1:
(1) 5-Phospho-alpha-D-ribose 1-diphosphate + L-Glutamine => 5-Phosphoribosylamine. 5-Phosphoribosylamine + Diphosphate + L-Glutamate <=> L-Glutamine + 5-Phospho-alpha-D-ribose 1-diphosphate + H2O (R01072, EC 2.4.2.14). Catalysed by amidophosphoribosyltransferase: purF (BAMEG_0353).
(2) 5-Phosphoribosylamine => 5'-Phosphoribosylglycinamide. ATP + 5-Phosphoribosylamine + Glycine <=> ADP + Orthophosphate + 5'-Phosphoribosylglycinamide (R04144, EC 6.3.4.13). Catalysed by phosphoribosylamine---glycine ligase: purD (BAMEG_0357).
(3) 5'-Phosphoribosylglycinamide => 5'-Phosphoribosyl-N-formylglycinamide. 10-Formyltetrahydrofolate + 5'-Phosphoribosylglycinamide <=> Tetrahydrofolate + 5'-Phosphoribosyl-N-formylglycinamide (R04325, EC 2.1.2.2). Catalysed by phosphoribosylglycinamide formyltransferase 1: purN (BAMEG_0355).
(4) 5'-Phosphoribosyl-N-formylglycinamide => 2-(Formamido)-N1-(5'-phosphoribosyl)acetamidine. ATP + 5'-Phosphoribosyl-N-formylglycinamide + L-Glutamine + H2O <=> ADP + Orthophosphate + 2-(Formamido)-N1-(5'-phosphoribosyl)acetamidine + L-Glutamate (R04463, EC 6.3.5.3). Catalysed by phosphoribosylformylglycinamidine synthase subunit PurS: purS (BAMEG_0350); phosphoribosylformylglycinamidine synthase subunit PurQ / glutaminase: purQ (BAMEG_0351); phosphoribosylformylglycinamidine synthase subunit PurL: purL (BAMEG_0352).
(5) 2-(Formamido)-N1-(5'-phosphoribosyl)acetamidine => Aminoimidazole ribotide. ATP + 2-(Formamido)-N1-(5'-phosphoribosyl)acetamidine <=> ADP + Orthophosphate + Aminoimidazole ribotide (R04208, EC 6.3.3.1). Catalysed by phosphoribosylformylglycinamidine cyclo-ligase: purM (BAMEG_0354).
(6) Aminoimidazole ribotide => 5-Carboxyamino-1-(5-phospho-D-ribosyl)imidazole. ATP + Aminoimidazole ribotide + HCO3- <=> ADP + Orthophosphate + 5-Carboxyamino-1-(5-phospho-D-ribosyl)imidazole (R07404, EC 6.3.4.18). Catalysed by 5-(carboxyamino)imidazole ribonucleotide synthase: purK (BAMEG_0347).
(7) 5-Carboxyamino-1-(5-phospho-D-ribosyl)imidazole <=> 1-(5-Phospho-D-ribosyl)-5-amino-4-imidazolecarboxylate (R07405, EC 5.4.99.18). Catalysed by 5-(carboxyamino)imidazole ribonucleotide mutase: purE (BAMEG_0346).
(8) 1-(5-Phospho-D-ribosyl)-5-amino-4-imidazolecarboxylate <=> 1-(5'-Phosphoribosyl)-5-amino-4-(N-succinocarboxamide)-imidazole. ATP + 1-(5-Phospho-D-ribosyl)-5-amino-4-imidazolecarboxylate + L-Aspartate <=> ADP + Orthophosphate + 1-(5'-Phosphoribosyl)-5-amino-4-(N-succinocarboxamide)-imidazole (R04591, EC 6.3.2.6). Catalysed by phosphoribosylaminoimidazole-succinocarboxamide synthase: purC (BAMEG_0349).
(9) 1-(5'-Phosphoribosyl)-5-amino-4-(N-succinocarboxamide)-imidazole <=> 1-(5'-Phosphoribosyl)-5-amino-4-imidazolecarboxamide. 1-(5'-Phosphoribosyl)-5-amino-4-(N-succinocarboxamide)-imidazole <=> Fumarate + 1-(5'-Phosphoribosyl)-5-amino-4-imidazolecarboxamide (R04559, EC 4.3.2.2). Catalysed by adenylosuccinate lyase: purB (BAMEG_0348).
(10) 1-(5'-Phosphoribosyl)-5-amino-4-imidazolecarboxamide => 1-(5'-Phosphoribosyl)-5-formamido-4-imidazolecarboxamide. 10-Formyltetrahydrofolate + 1-(5'-Phosphoribosyl)-5-amino-4-imidazolecarboxamide <=> Tetrahydrofolate + 1-(5'-Phosphoribosyl)-5-formamido-4-imidazolecarboxamide (R04560, EC 2.1.2.3). Catalysed by phosphoribosylaminoimidazolecarboxamide formyltransferase / IMP cyclohydrolase: purH (BAMEG_0356).
(11) 1-(5'-Phosphoribosyl)-5-formamido-4-imidazolecarboxamide <=> IMP. IMP + H2O <=> 1-(5'-Phosphoribosyl)-5-formamido-4-imidazolecarboxamide (R01127, EC 3.5.4.10). Catalysed by phosphoribosylaminoimidazolecarboxamide formyltransferase / IMP cyclohydrolase: purH.

Reaction sequence 2:
(1) IMP => Xanthosine 5'-phosphate. IMP + NAD+ + H2O <=> Xanthosine 5'-phosphate + NADH + H+ (R01130, EC 1.1.1.205). Catalysed by IMP dehydrogenase: guaB (BAMEG_0014).
(2) Xanthosine 5'-phosphate => GMP. ATP + Xanthosine 5'-phosphate + Ammonia <=> AMP + Diphosphate + GMP (R01230, EC 6.3.5.2). Catalysed by GMP synthase (glutamine-hydrolysing): guaA (BAMEG_0314). Alternatively: ATP + Xanthosine 5'-phosphate + L-Glutamine + H2O <=> AMP + Diphosphate + GMP + L-Glutamate (R01231, EC 6.3.5.2). Catalysed by GMP synthase (glutamine-hydrolysing): guaA.
(3) GMP <=> GDP. ATP + GMP <=> ADP + GDP (R00332, EC 2.7.4.8). Catalysed by guanylate kinase: BAMEG_0622.
(4) GDP <=> GTP. ATP + GDP <=> ADP + GTP (R00330, EC 2.7.4.6). Catalysed by nucleoside-diphosphate kinase: BAMEG_3057.

Reaction sequence 3:
(1) IMP => N6-(1,2-Dicarboxyethyl)-AMP. GTP + IMP + L-Aspartate <=> GDP + Orthophosphate + N6-(1,2-Dicarboxyethyl)-AMP (R01135, EC 6.3.4.4). Catalysed by adenylosuccinate synthase: purA (BAMEG_5768).
(2) N6-(1,2-Dicarboxyethyl)-AMP => AMP. N6-(1,2-Dicarboxyethyl)-AMP <=> Fumarate + AMP (R01083, EC 4.3.2.2). Catalysed by adenylosuccinate lyase: purB.
(3) AMP <=> ADP. ATP + AMP <=> 2 ADP (R00127, EC 2.7.4.3). Catalysed by adenylate kinase: adk (BAMEG_0147).
(4) ADP <=> ATP. ATP + NDP <=> ADP + Nucleoside triphosphate (R00331, EC 2.7.4.6). Catalysed by nucleoside-diphosphate kinase: BAMEG_3057.

Reaction sequence 4:
(1) ADP => dADP. dADP + Thioredoxin disulfide + H2O <=> Thioredoxin + ADP (R02017, EC 1.17.4.1). Catalysed by ribonucleoside-diphosphate reductase alpha chain: nrdE (BAMEG_3222), BAMEG_3224; ribonucleoside-diphosphate reductase beta chain: nrdF (BAMEG_3221).
(2) dADP <=> dATP. ATP + dADP <=> ADP + dATP (R01137, EC 2.7.4.6). Catalysed by nucleoside-diphosphate kinase: BAMEG_3057.
(3) New starting compound: GDP => dGDP. dGDP + Thioredoxin disulfide + H2O <=> GDP + Thioredoxin (R02019, EC 1.17.4.1). Catalysed by ribonucleoside-diphosphate reductase alpha chain: nrdE, BAMEG_3224; ribonucleoside-diphosphate reductase beta chain: nrdF.
(4) dGDP <=> dGTP. ATP + dGDP <=> ADP + dGTP (R01857, EC 2.7.4.6). Catalysed by nucleoside-diphosphate kinase: BAMEG_3057.
(5) New starting compound: CDP => dCDP. dCDP + Thioredoxin disulfide + H2O <=> Thioredoxin + CDP (R02024, EC 1.17.4.1). Catalysed by ribonucleoside-diphosphate reductase alpha chain: nrdE, BAMEG_3224; ribonucleoside-diphosphate reductase beta chain: nrdF.
(6) dCDP => dCTP. ATP + dCDP <=> ADP + dCTP (R02326, EC 2.7.4.6). Catalysed by nucleoside-diphosphate kinase: BAMEG_3057.
(7) New starting compound: UDP => dUDP. dUDP + Thioredoxin disulfide + H2O <=> Thioredoxin + UDP (R02018, EC 1.17.4.1). Catalysed by ribonucleoside-diphosphate reductase alpha chain: nrdE, BAMEG_3224; ribonucleoside-diphosphate reductase beta chain: nrdF.
(8) dUDP => dUTP. ATP + dUDP <=> ADP + dUTP (R02331, EC 2.7.4.6). Catalysed by nucleoside-diphosphate kinase: BAMEG_3057.

Reaction sequence 5 (genes listed for only part of it):
(1) AMP => IMP. Reaction R00181. No gene is listed for this step.
(2) IMP => Inosine. IMP + H2O <=> Inosine + Orthophosphate (R01126, EC 3.1.3.5). Catalysed by 5'-nucleotidase: BAMEG_4361; 5'-nucleotidase / UDP-sugar diphosphatase: BAMEG_1448.
(3) From the substrate of step 1: AMP => Adenosine. AMP + H2O <=> Adenosine + Orthophosphate (R00183, EC 3.1.3.5). Catalysed by 5'-nucleotidase: BAMEG_4361; 5'-nucleotidase / UDP-sugar diphosphatase: BAMEG_1448.
(4) Adenosine => Inosine. Adenosine + H2O <=> Inosine + Ammonia (R01560, EC 3.5.4.4). Catalysed by purine-nucleoside/S-methyl-5'-thioadenosine phosphorylase / adenosine deaminase: BAMEG_0587.
(5) Inosine <=> Hypoxanthine. Inosine + Orthophosphate <=> Hypoxanthine + alpha-D-Ribose 1-phosphate (R01863, EC 2.4.2.1). Catalysed by purine-nucleoside phosphorylase: BAMEG_4347; purine-nucleoside phosphorylase: deoD (BAMEG_3111); purine-nucleoside/S-methyl-5'-thioadenosine phosphorylase / adenosine deaminase: BAMEG_0587.
(6) Hypoxanthine => Xanthine. Reaction R01768 or R01769. No gene is listed for this step.
(7) Xanthine => Urate. Reaction R02103 or R02107. No gene is listed for this step.

Reaction sequence 6 (genes listed for only part of it):
(1) GMP => Guanosine. GMP + H2O <=> Guanosine + Orthophosphate (R01227, EC 3.1.3.5). Catalysed by 5'-nucleotidase: BAMEG_4361; 5'-nucleotidase / UDP-sugar diphosphatase: BAMEG_1448.
(2) Guanosine <=> Guanine. Guanosine + Orthophosphate <=> Guanine + alpha-D-Ribose 1-phosphate (R02147, EC 2.4.2.1). Catalysed by purine-nucleoside phosphorylase: BAMEG_4347; purine-nucleoside phosphorylase: deoD; purine-nucleoside/S-methyl-5'-thioadenosine phosphorylase / adenosine deaminase: BAMEG_0587.
(3) Guanine => Xanthine. Reaction R01676. No gene is listed for this step.
(4) Xanthine => Urate. Reaction R02103 or R02107. No gene is listed for this step.

Further reactions:
  D-Ribose 5-phosphate => 5-Phospho-alpha-D-ribose 1-diphosphate. ATP + D-Ribose 5-phosphate <=> AMP + 5-Phospho-alpha-D-ribose 1-diphosphate (R01049, EC 2.7.6.1). Catalysed by ribose-phosphate pyrophosphokinase: prsA (BAMEG_0060).
  1-(5'-Phosphoribosyl)-5-amino-4-imidazolecarboxamide <=> 5-Amino-4-imidazolecarboxyamide. 1-(5'-Phosphoribosyl)-5-amino-4-imidazolecarboxamide + Diphosphate <=> 5-Amino-4-imidazolecarboxyamide + 5-Phospho-alpha-D-ribose 1-diphosphate (R04378, EC 2.4.2.7). Catalysed by adenine phosphoribosyltransferase: apt (BAMEG_4672), BAMEG_A0139.
  Adenine => Hypoxanthine. Adenine + H2O <=> Hypoxanthine + Ammonia (R01244, EC 3.5.4.2). Catalysed by adenine deaminase: BAMEG_1576.
  Hypoxanthine => IMP. IMP + Diphosphate <=> Hypoxanthine + 5-Phospho-alpha-D-ribose 1-diphosphate (R01132, EC 2.4.2.8). Catalysed by hypoxanthine phosphoribosyltransferase: hpt2 (BAMEG_5108), hpt (BAMEG_0076).
  Adenine <=> Deoxyadenosine. Deoxyadenosine + Orthophosphate <=> Adenine + 2-Deoxy-D-ribose 1-phosphate (R02557, EC 2.4.2.1). Catalysed by purine-nucleoside phosphorylase: BAMEG_4347; purine-nucleoside phosphorylase: deoD.
  Deoxyadenosine => dAMP. ATP + Deoxyadenosine <=> ADP + dAMP (R02089, EC 2.7.1.76). Catalysed by deoxyadenosine/deoxycytidine kinase: BAMEG_0021.
  dAMP <=> dADP. ATP + dAMP <=> ADP + dADP (R01547, EC 2.7.4.3). Catalysed by adenylate kinase: adk.
  dAMP <=> Deoxyadenosine. dAMP + H2O <=> Deoxyadenosine + Orthophosphate (R02088, EC 3.1.3.5). Catalysed by 5'-nucleotidase: BAMEG_4361; 5'-nucleotidase / UDP-sugar diphosphatase: BAMEG_1448.
  Deoxyinosine <=> Hypoxanthine. Deoxyinosine + Orthophosphate <=> Hypoxanthine + 2-Deoxy-D-ribose 1-phosphate (R02748, EC 2.4.2.1). Catalysed by purine-nucleoside phosphorylase: BAMEG_4347; purine-nucleoside phosphorylase: deoD.
  AMP <=> Adenine. AMP + Diphosphate <=> Adenine + 5-Phospho-alpha-D-ribose 1-diphosphate (R00190, EC 2.4.2.7). Catalysed by adenine phosphoribosyltransferase: apt, BAMEG_A0139.
  Inosine => Hypoxanthine. Inosine + H2O <=> Hypoxanthine + D-Ribose (R01770, EC 3.2.2.1). Catalysed by purine nucleosidase: BAMEG_1711, BAMEG_5393, BAMEG_1024.
  Adenosine => Adenine. Adenosine + H2O <=> Adenine + D-Ribose (R01245, EC 3.2.2.1). Catalysed by purine nucleosidase: BAMEG_1711, BAMEG_5393, BAMEG_1024.
  Adenosine <=> Adenine. Adenosine + Orthophosphate <=> Adenine + alpha-D-Ribose 1-phosphate (R01561, EC 2.4.2.1). Catalysed by purine-nucleoside phosphorylase: BAMEG_4347; purine-nucleoside phosphorylase: deoD; purine-nucleoside/S-methyl-5'-thioadenosine phosphorylase / adenosine deaminase: BAMEG_0587.
  Xanthine => Xanthosine 5'-phosphate. Xanthosine 5'-phosphate + Diphosphate <=> Xanthine + 5-Phospho-alpha-D-ribose 1-diphosphate (R02142, EC 2.4.2.22, 2.4.2.8). Catalysed by hypoxanthine phosphoribosyltransferase: hpt2, hpt; xanthine phosphoribosyltransferase: xpt (BAMEG_3002).
  Xanthosine 5'-phosphate => Xanthosine. Xanthosine 5'-phosphate + H2O <=> Xanthosine + Orthophosphate (R02719, EC 3.1.3.5). Catalysed by 5'-nucleotidase: BAMEG_4361; 5'-nucleotidase / UDP-sugar diphosphatase: BAMEG_1448.
  Xanthosine => Xanthine. Xanthosine + H2O <=> Xanthine + D-Ribose (R02143, EC 3.2.2.1). Catalysed by purine nucleosidase: BAMEG_1711, BAMEG_5393, BAMEG_1024.
  Xanthosine <=> Xanthine. Xanthosine + Orthophosphate <=> Xanthine + alpha-D-Ribose 1-phosphate (R02297, EC 2.4.2.1). Catalysed by purine-nucleoside phosphorylase: BAMEG_4347; purine-nucleoside phosphorylase: deoD.
  ATP => 3',5'-Cyclic AMP. ATP <=> 3',5'-Cyclic AMP + Diphosphate (R00089, EC 4.6.1.1). Catalysed by anthrax edema toxin adenylate cyclase: cya (BAMEG_A0137).
  ATP => dATP. ATP + Formate <=> dATP + CO2 + H2O (R11634, EC 1.1.98.6). Catalysed by ribonucleoside-triphosphate reductase (formate): BAMEG_0970.
  GMP => IMP. IMP + Ammonia + NADP+ <=> GMP + NADPH + H+ (R01134, EC 1.7.1.7). Catalysed by GMP reductase: guaC (BAMEG_5753).
  Guanosine => Guanine. Guanosine + H2O <=> Guanine + D-Ribose (R01677, EC 3.2.2.1). Catalysed by purine nucleosidase: BAMEG_1711, BAMEG_5393, BAMEG_1024.
  Guanine => GMP. GMP + Diphosphate <=> Guanine + 5-Phospho-alpha-D-ribose 1-diphosphate (R01229, EC 2.4.2.22, 2.4.2.8). Catalysed by hypoxanthine phosphoribosyltransferase: hpt2, hpt; xanthine phosphoribosyltransferase: xpt.
  dGTP => dGMP. dGTP + H2O <=> dGMP + Diphosphate (R01855, EC 3.6.1.-). Catalysed by XTP/dITP diphosphohydrolase: BAMEG_4750.
  dGMP <=> Deoxyguanosine. dGMP + H2O <=> Deoxyguanosine + Orthophosphate (R01968, EC 3.1.3.5). Catalysed by 5'-nucleotidase: BAMEG_4361; 5'-nucleotidase / UDP-sugar diphosphatase: BAMEG_1448.
  Deoxyguanosine <=> dGMP. ATP + Deoxyguanosine <=> ADP + dGMP (R01967, EC 2.7.1.113). Catalysed by deoxyguanosine kinase: BAMEG_0022.
  dGMP <=> dGDP. ATP + dGMP <=> ADP + dGDP (R02090, EC 2.7.4.8). Catalysed by guanylate kinase: BAMEG_0622.
  N6-Succino-2-amino-2'-deoxyadenylate => dZMP. N6-Succino-2-amino-2'-deoxyadenylate <=> dZMP + Fumarate (R12851, EC 4.3.2.2). Catalysed by adenylosuccinate lyase: purB.
  dZMP => dZDP. dZMP + ATP <=> dZDP + ADP (R12852, EC 2.7.4.8). Catalysed by guanylate kinase: BAMEG_0622.
  dZDP => dZTP. dZDP + ATP <=> dZTP + ADP (R12853, EC 2.7.4.6). Catalysed by nucleoside-diphosphate kinase: BAMEG_3057.
  Deoxyguanosine <=> Guanine. Deoxyguanosine + Orthophosphate <=> Guanine + 2-Deoxy-D-ribose 1-phosphate (R01969, EC 2.4.2.1). Catalysed by purine-nucleoside phosphorylase: BAMEG_4347; purine-nucleoside phosphorylase: deoD.
  GTP => Guanosine 3'-diphosphate 5'-triphosphate. ATP + GTP <=> AMP + Guanosine 3'-diphosphate 5'-triphosphate (R00429, EC 2.7.6.5). Catalysed by GTP diphosphokinase / guanosine-3',5'-bis(diphosphate) 3'-diphosphatase: relA (BAMEG_4671); GTP pyrophosphokinase: BAMEG_3377, BAMEG_4609, BAMEG_A0191.
  Guanosine 3'-diphosphate 5'-triphosphate <=> Guanosine 3',5'-bis(diphosphate). Guanosine 3'-diphosphate 5'-triphosphate + H2O <=> Guanosine 3',5'-bis(diphosphate) + Orthophosphate (R03409, EC 3.6.1.11, 3.6.1.40). Catalysed by exopolyphosphatase / guanosine-5'-triphosphate,3'-diphosphate pyrophosphatase: BAMEG_4249.
  Guanosine 3',5'-bis(diphosphate) <=> GDP. Guanosine 3',5'-bis(diphosphate) + H2O <=> GDP + Diphosphate (R00336, EC 3.1.7.2). Catalysed by GTP diphosphokinase / guanosine-3',5'-bis(diphosphate) 3'-diphosphatase: relA.
  GTP => 3',5'-Cyclic GMP. GTP <=> 3',5'-Cyclic GMP + Diphosphate (R00434, EC 4.6.1.1). Catalysed by anthrax edema toxin adenylate cyclase: cya.
  GTP => dGTP. GTP + Formate <=> dGTP + CO2 + H2O (R11633, EC 1.1.98.6). Catalysed by ribonucleoside-triphosphate reductase (formate): BAMEG_0970.
  ITP => IDP. ITP + H2O <=> IDP + Orthophosphate (R00719, EC 3.6.1.73). Catalysed by inosine/xanthosine triphosphatase: BAMEG_4976.
  IDP <=> ITP. ATP + IDP <=> ADP + ITP (R00722, EC 2.7.4.6). Catalysed by nucleoside-diphosphate kinase: BAMEG_3057.
  ITP => IMP. ITP + H2O <=> IMP + Diphosphate (R00720, EC 3.6.1.66). Catalysed by XTP/dITP diphosphohydrolase: BAMEG_4750.
  ADP-ribose => D-Ribose 5-phosphate. ADP-ribose + H2O <=> AMP + D-Ribose 5-phosphate (R01054, EC 3.6.1.13, 3.6.1.-). Catalysed by ADP-ribose diphosphatase: BAMEG_4355.
  alpha-D-Ribose 1-phosphate <=> D-Ribose 5-phosphate (R01057, EC 5.4.2.2, 5.4.2.7). Catalysed by phosphoglucomutase: BAMEG_5210; phosphopentomutase: deoB (BAMEG_4348).
  XTP => Xanthosine 5'-phosphate. XTP + H2O <=> Xanthosine 5'-phosphate + Diphosphate (R02720, EC 3.6.1.66). Catalysed by XTP/dITP diphosphohydrolase: BAMEG_4750.
  dIDP <=> dITP. ATP + dIDP <=> ADP + dITP (R03530, EC 2.7.4.6). Catalysed by nucleoside-diphosphate kinase: BAMEG_3057.
  dITP => 2'-Deoxyinosine 5'-phosphate. dITP + H2O <=> 2'-Deoxyinosine 5'-phosphate + Diphosphate (R03531, EC 3.6.1.66). Catalysed by XTP/dITP diphosphohydrolase: BAMEG_4750.
  2',3'-Cyclic AMP => 3'-AMP. 2',3'-Cyclic AMP + H2O <=> 3'-AMP (R03537, EC 3.1.4.16). Catalysed by 2',3'-cyclic-nucleotide 2'-phosphodiesterase / 3'-nucleotidase: cpdB (BAMEG_4385), BAMEG_2079, BAMEG_0885; 2',3'-cyclic-nucleotide 2'-phosphodiesterase: BAMEG_0718.
  3'-AMP => Adenosine. 3'-AMP + H2O <=> Adenosine + Orthophosphate (R01562, EC 3.1.3.6). Catalysed by 2',3'-cyclic-nucleotide 2'-phosphodiesterase / 3'-nucleotidase: cpdB, BAMEG_2079, BAMEG_0885.
  2',3'-Cyclic GMP => Guanosine 3'-phosphate. 2',3'-Cyclic GMP + H2O <=> Guanosine 3'-phosphate (R05135, EC 3.1.4.16). Catalysed by 2',3'-cyclic-nucleotide 2'-phosphodiesterase / 3'-nucleotidase: cpdB, BAMEG_2079, BAMEG_0885; 2',3'-cyclic-nucleotide 2'-phosphodiesterase: BAMEG_0718.
  Guanosine 3'-phosphate => Guanosine. Guanosine 3'-phosphate + H2O <=> Guanosine + Orthophosphate (R02148, EC 3.1.3.6). Catalysed by 2',3'-cyclic-nucleotide 2'-phosphodiesterase / 3'-nucleotidase: cpdB, BAMEG_2079, BAMEG_0885.
  Sulfate => Adenylyl sulfate. ATP + Sulfate <=> Diphosphate + Adenylyl sulfate (R00529, EC 2.7.7.4). Catalysed by sulfate adenylyltransferase: sat (BAMEG_3151).
  Adenylyl sulfate => 3'-Phosphoadenylyl sulfate. ATP + Adenylyl sulfate <=> ADP + 3'-Phosphoadenylyl sulfate (R00509, EC 2.7.1.25). Catalysed by adenylylsulfate kinase: cysC (BAMEG_3150).

This pathway is Purine metabolism - Bacillus anthracis CDC 684.
KEGG pathway bah00230
Class: Metabolism > Nucleotide metabolism

Modules complete in this genome:
  De novo purine biosynthesis, PRPP + glutamine => IMP (M00048)
  Adenine ribonucleotide biosynthesis, IMP => ADP,ATP (M00049)
  Guanine ribonucleotide biosynthesis, IMP => GDP,GTP (M00050)
  Deoxyribonucleotide biosynthesis, ADP/GDP/CDP/UDP => dATP/dGTP/dCTP/dUTP (M00053)
  PRPP biosynthesis, ribose-5P => PRPP (M00005)
